2702.487 (emmamglass/bacterialvaginosis_interactions): Alanine, aspartate and glutamate metabolism
Organism: Gardnerella vaginalis
12 reactions and 17 genes.
The model file names no subsystems; reactions are grouped by the subsystem or pathway that their identifiers have in BiGG, VMH, KEGG or MetaCyc, so a group may be only a fragment of its pathway.
Identifiers like mcg:GL4_3123 are KEGG genes, often of other species, which seem to stand in for this genome's matching genes.

reaction | equation | compartment | EC | gene rule | PMID
rxn27889_c: GOGAT | NADP + 2 L-Glutamate <-> NADPH + 2-Oxoglutarate + L-Glutamine + H+ | cytosol | 1.4.1.13 | mcg:GL4_3123 or dms:E8L03_11935 | -
rxn27887_c: Glutamate Dehydrogenase 2 | H2O + NADP + L-Glutamate <-> NH3 + NADPH + 2-Oxoglutarate + H+ | cytosol | 1.4.1.3, 1.4.1.4 | mcg:GL4_3123 or dms:E8L03_11935 | -
rxn38029_c: ALT | 2-Oxoglutarate + L-Alanine <-> Pyruvate + L-Glutamate | cytosol | 2.6.1.2 | gva:HMPREF0424_1311 or gva:HMPREF0424_0819 | -
rxn19836_c: Glutamate-Ammonia Ligase | ATP + NH3 + L-Glutamate -> ADP + Phosphate + L-Glutamine + H+ | cytosol | 6.3.1.2 | gva:HMPREF0424_1140 or gva:HMPREF0424_1112 | -
rxn30680_c: GLUN | H2O + L-Glutamine -> NH3 + L-Glutamate | cytosol | 3.5.1.2, 3.5.1.38, 6.3.5.4 | gva:HMPREF0424_0917 or haxi:HAALTHF_04080n or gva:HMPREF0424_0918 | -
rxn32371_c: Glucosamine--Fructose-6-Phosphate Aminotransferase (Isomerizing) | L-Glutamine + D-fructose-6-phosphate <-> L-Glutamate + D-Glucosamine phosphate | cytosol | 2.6.1.16 | gva:HMPREF0424_1065 | -
rxn30355_c: 2-oxoglutarate-glutamate aminotransferase | 2-Oxoglutarate + L-Aspartate <-> L-Glutamate + Oxaloacetate | cytosol | 2.6.1.1 | gva:HMPREF0424_1220 | -
rxn38046_c: AS | H2O + ATP + L-Aspartate + L-Glutamine -> L-Asparagine + PPi + AMP + L-Glutamate + 2 H+ | cytosol | 6.3.5.4 | gva:HMPREF0424_0474 | -
rxn30618_c: ASNN | H2O + L-Asparagine -> NH3 + L-Aspartate | cytosol | 3.5.1.1, 3.5.1.38 | frc:KX01_641 | -
rxn00348_c: Aspartate Racemase | L-Aspartate <-> D-Aspartate | cytosol | 5.1.1.13 | gva:HMPREF0424_0465 | -
rxn27717_c: ARGSS | Citrulline + ATP + L-Aspartate -> PPi + AMP + 2 H+ + L-Argininosuccinate | cytosol | 6.3.4.5 | gva:HMPREF0424_0674 | -
rxn27716_c: 2-(Nomega-L-arginino)succinate arginine-lyase (fumarate-forming) | L-Argininosuccinate <-> L-Arginine + Fumarate | cytosol | 4.3.2.1 | gva:HMPREF0424_0675 or cbol:CGC65_22565 | -

Genes: mcg:GL4_3123, dms:E8L03_11935, gva:HMPREF0424_0917, haxi:HAALTHF_04080n, gva:HMPREF0424_0918, gva:HMPREF0424_0675, cbol:CGC65_22565, gva:HMPREF0424_1311, gva:HMPREF0424_0819, gva:HMPREF0424_0474, gva:HMPREF0424_0465, gva:HMPREF0424_1140, gva:HMPREF0424_1112, gva:HMPREF0424_1065, gva:HMPREF0424_1220, frc:KX01_641, gva:HMPREF0424_0674